One subsystem of The Consensus Genome-Scale Metabolic Model of Yeast (hongzhonglu/digital_cell_course), a genome-scale metabolic model of Saccharomyces cerevisiae S288C: 9 reactions and 11 genes.

1. dolichyl-phosphate D-mannosyltransferase, EC 2.4.1.83
   dolichyl phosphate [cytoplasm] + GDP-alpha-D-mannose [cytoplasm] -> dolichyl D-mannosyl phosphate [endoplasmic reticulum] + GDP [cytoplasm] + H+ [cytoplasm]
   Genes: DPM1
   Note: model.S(601,318) curated (PR #222)

2. dolichyl-phosphate-mannose--protein mannosyltransferase, EC 2.4.1.109
   dolichyl D-mannosyl phosphate -> dolichyl phosphate + mannan  (endoplasmic reticulum)
   Genes: (PMT2 and PMT1) or PMT5 or PMT4 or PMT3
   Note: model.S(602,319) curated (PR #222)

3. Alpha-1,2-mannosyltransferase ALG9 (EC 2.4.1.259) (EC 2.4.1.261) (Asparagine-linked glycosylation protein 9) (Dol-P-Man:Man(6)GlcNAc(2)-PP-Dol alpha-1,2-mannosyltransferase) (Dol-P-Man:Man(8)GlcNAc(2)-PP-Dol alpha-1,2-mannosyltransferase)
   dolichyl D-mannosyl phosphate + G10595 <-> dolichyl phosphate + G10596  (endoplasmic reticulum)
   Genes: ALG9
   Note: added after new annotation (PR #142) | model.S(602,3674) curated (PR #222)

4. Alpha-1,2-mannosyltransferase ALG9 (EC 2.4.1.259) (EC 2.4.1.261) (Asparagine-linked glycosylation protein 9) (Dol-P-Man:Man(6)GlcNAc(2)-PP-Dol alpha-1,2-mannosyltransferase) (Dol-P-Man:Man(8)GlcNAc(2)-PP-Dol alpha-1,2-mannosyltransferase)
   dolichyl D-mannosyl phosphate + G10597 <-> dolichyl phosphate + G00007  (endoplasmic reticulum)
   Genes: ALG9
   Note: added after new annotation (PR #142)

5. dolichyl beta-D-glucosyl phosphate:D-Man-alpha-(1->2)-D-Man-alpha-(1->2)-D-Man-alpha-(1->3)-[D-Man-alpha-(1->2)-D-Man-alpha-(1->3)-[D-Man-alpha-(1->2)-D-Man-alpha-(1->6)]-D-Man-alpha-(1->6)]-D-Man-beta-(1->4)-D-GlcNAc-beta-(1->4)-D-GlcNAc-diphosphodolichol alpha-1,3-glucosyltransferase, EC 2.4.1.267
   H+ + Dolichyl beta-D-glucosyl phosphate + G00007 <-> dolichyl phosphate + G10598  (endoplasmic reticulum)
   Genes: ALG6
   Note: added after new annotation (PR #142) | model.S(602,3681) curated (PR #222)

6. Mannosyl-oligosaccharide glucosidase (EC 3.2.1.106) (Processing A-glucosidase I) (Glucosidase I)
   H2O + G00009 <-> G00171 + D-glucose  (endoplasmic reticulum)
   Genes: CWH41
   Note: added after new annotation (PR #142)

7. Glucosidase 2 subunit alpha (EC 3.2.1.84) (Alpha-glucosidase II subunit alpha) (Glucosidase II subunit alpha) (Reversal of TOR2 lethality protein 2)
   H2O + G00171 <-> D-glucose + G00010  (endoplasmic reticulum)
   Genes: ROT2
   Note: added after new annotation (PR #142)

8. Glucosidase 2 subunit alpha (EC 3.2.1.84) (Alpha-glucosidase II subunit alpha) (Glucosidase II subunit alpha) (Reversal of TOR2 lethality protein 2)
   H2O + G00010 <-> D-glucose + G00011  (endoplasmic reticulum)
   Genes: ROT2
   Note: added after new annotation (PR #142)

9. Initiation-specific alpha-1,6-mannosyltransferase (EC 2.4.1.232) (Outer chain elongation protein 1)
   GDP-alpha-D-mannose + G10694 <-> H+ + GDP + G01813  (endoplasmic reticulum)
   Genes: OCH1
   Note: added after new annotation (PR #142)

Subsystem: N-glycan biosynthesis